GCA_036503815.1 (dienerlab/2026_strain_course): choline degradation II
Organism: an organism or community that the file does not name
4 reactions and 1 gene.

1. Choline:oxygen 1-oxidoreductase (rxn00032_c0), EC 1.1.3.17
   O2 + 2 Choline => 2 H2O + 2 Betaine aldehyde  (cytosol)
   Genes: AP027764_1_3506

2. betaine aldehyde:oxygen oxidoreductase (rxn11743_c0), EC 1.1.3.17
   H2O + O2 + Betaine aldehyde => H+ + H2O2 + BET  (cytosol)
   Genes: AP027764_1_3506

3. Choline:oxygen 1-oxidoreductase (rxn00752_c0), EC 1.1.3.17
   O2 + Choline => H2O2 + Betaine aldehyde  (cytosol)
   Genes: AP027764_1_3506

4. choline oxidase (rxn11744_c0), EC 1.1.3.17
   H2O + 2 O2 + Choline => H+ + 2 H2O2 + BET  (cytosol)
   Genes: AP027764_1_3506